Pathway: Citrate cycle (TCA cycle) - Methanosarcina mazei S-6
KEGG pathway mmj00020
Organism: Methanosarcina mazei S-6 (Prokaryotes > Archaea > Methanobacteriota > Methanosarcina)
The steps and any description are KEGG's general ones. This genome's genes are matched to them by orthology.
Class: Metabolism > Carbohydrate metabolism

The citrate cycle (TCA cycle, Krebs cycle) is an important aerobic pathway for the final steps of the oxidation of carbohydrates and fatty acids. The cycle starts with acetyl-CoA, the activated form of acetate, derived from glycolysis and pyruvate oxidation for carbohydrates and from beta oxidation of fatty acids. The two-carbon acetyl group in acetyl-CoA is transferred to the four-carbon compound of oxaloacetate to form the six-carbon compound of citrate. In a series of reactions two carbons in citrate are oxidized to CO2 and the reaction pathway supplies NADH for use in the oxidative phosphorylation and other metabolic processes. The pathway also supplies important precursor metabolites including 2-oxoglutarate. At the end of the cycle the remaining four-carbon part is transformed back to oxaloacetate. According to the genome sequence data, many organisms seem to lack genes for the full cycle, but contain genes for specific segments.

Citrate cycle, first carbon oxidation, oxaloacetate => 2-oxoglutarate (module M00010, complete in this genome)
1) Oxaloacetate + Acetyl-CoA <=> Citrate. Citrate + CoA <=> Acetyl-CoA + H2O + Oxaloacetate (R00351, EC 2.3.3.1, 2.3.3.3). Catalysed by citrate synthase: MSMAS_3140; citrate (Re)-synthase: MSMAS_0299.
2) Citrate <=> Isocitrate. Citrate <=> cis-Aconitate + H2O (R01325, EC 4.2.1.3). Catalysed by aconitate hydratase: MSMAS_3139. Then: Isocitrate <=> cis-Aconitate + H2O (R01900, EC 4.2.1.3). Catalysed by aconitate hydratase: MSMAS_3139. Alternatively: Citrate <=> Isocitrate (R01324, EC 4.2.1.3). Catalysed by aconitate hydratase: MSMAS_3139.
3) Isocitrate <=> 2-Oxoglutarate. Isocitrate + NAD+ <=> 2-Oxoglutarate + CO2 + NADH + H+ (R00709, EC 1.1.1.41). Catalysed by isocitrate dehydrogenase (NAD+): MSMAS_0298.

Citrate cycle (TCA cycle, Krebs cycle) (module M00009, partly present)
1) Acetyl-CoA + Oxaloacetate <=> Citrate. Reaction R00351 (MSMAS_3140, MSMAS_0299), as in step 1 of module M00010.
2) Citrate <=> Isocitrate. Reaction R01325 (MSMAS_3139), as in step 2 of module M00010. Then: Reaction R01900 (MSMAS_3139), as in step 2 of module M00010. Alternatively: Reaction R01324 (MSMAS_3139), as in step 2 of module M00010.
3) Isocitrate <=> 2-Oxoglutarate. Reaction R00709 (MSMAS_0298), as in step 3 of module M00010.
4) 2-Oxoglutarate + Enzyme N6-(lipoyl)lysine => [Dihydrolipoyllysine-residue succinyltransferase] S-succinyldihydrolipoyllysine. Reaction R00621 then R03316 or R01700. No gene is listed for this step.
5) [Dihydrolipoyllysine-residue succinyltransferase] S-succinyldihydrolipoyllysine <=> Succinyl-CoA + Enzyme N6-(dihydrolipoyl)lysine. Reaction R02570. No gene is listed for this step.
6) Enzyme N6-(dihydrolipoyl)lysine <=> Enzyme N6-(lipoyl)lysine. Reaction R07618. No gene is listed for this step.
* Alternative to steps 4-5: 2-Oxoglutarate <=> Succinyl-CoA. 2 Reduced ferredoxin + Succinyl-CoA + CO2 + 2 H+ <=> 2 Oxidized ferredoxin + 2-Oxoglutarate + CoA (R01197, EC 1.2.7.11, 1.2.7.3). Catalysed by 2-oxoglutarate/2-oxoacid ferredoxin oxidoreductase subunit alpha: MSMAS_0883; 2-oxoglutarate/2-oxoacid ferredoxin oxidoreductase subunit beta: MSMAS_0884.
7) Succinyl-CoA <=> Succinate. Reaction R00405 or R00432 or R00727 or R10343. No gene is listed for this step.
8) Succinate <=> Fumarate. Reaction R02164. No gene is listed for this step.
9) Fumarate <=> (S)-Malate. (S)-Malate <=> Fumarate + H2O (R01082, EC 4.2.1.2). Catalysed by fumarate hydratase subunit alpha: MSMAS_1622; fumarate hydratase subunit beta: MSMAS_1621.
10) (S)-Malate <=> Oxaloacetate. (S)-Malate + NAD+ <=> Oxaloacetate + NADH + H+ (R00342, EC 1.1.1.37). Catalysed by malate dehydrogenase: MSMAS_2716.

Further reactions
* Pyruvate <=> Acetyl-CoA. 2 Reduced ferredoxin + Acetyl-CoA + CO2 + 2 H+ <=> 2 Oxidized ferredoxin + Pyruvate + CoA (R01196, EC 1.2.7.1, 1.2.7.11). Catalysed by pyruvate ferredoxin oxidoreductase alpha subunit: MSMAS_3323; pyruvate ferredoxin oxidoreductase beta subunit: MSMAS_3324; pyruvate ferredoxin oxidoreductase delta subunit: MSMAS_3322; pyruvate ferredoxin oxidoreductase gamma subunit: MSMAS_3321; 2-oxoglutarate/2-oxoacid ferredoxin oxidoreductase subunit alpha: MSMAS_0883; 2-oxoglutarate/2-oxoacid ferredoxin oxidoreductase subunit beta: MSMAS_0884.
* Pyruvate => Oxaloacetate. ATP + Pyruvate + HCO3- <=> ADP + Orthophosphate + Oxaloacetate (R00344, EC 6.4.1.1). Catalysed by pyruvate carboxylase subunit A: MSMAS_2853; pyruvate carboxylase subunit B: MSMAS_2854.

Compounds on the reference map, across all species
Pyruvate; Acetyl-CoA; 2-Oxoglutarate; Oxaloacetate; Succinate; Thiamin diphosphate; Phosphoenolpyruvate; Succinyl-CoA; Fumarate; (S)-Malate; Citrate; Isocitrate; cis-Aconitate; 2-(alpha-Hydroxyethyl)thiamine diphosphate; Oxalosuccinate; 3-Carboxy-1-hydroxypropyl-ThPP; Enzyme N6-(lipoyl)lysine; Enzyme N6-(dihydrolipoyl)lysine; [Dihydrolipoyllysine-residue succinyltransferase] S-succinyldihydrolipoyllysine; [Dihydrolipoyllysine-residue acetyltransferase] S-acetyldihydrolipoyllysine

Modules complete in this genome
* Citrate cycle, first carbon oxidation, oxaloacetate => 2-oxoglutarate (M00010)
* Pyruvate oxidation, pyruvate => acetyl-CoA (M00307)

Related pathways
* Glycolysis / Gluconeogenesis; Fatty acid biosynthesis; Fatty acid degradation; Oxidative phosphorylation; Arginine biosynthesis; Alanine, aspartate and glutamate metabolism; Valine, leucine and isoleucine degradation; Tyrosine metabolism; D-Amino acid metabolism; Glyoxylate and dicarboxylate metabolism
